Pathway: Biosynthesis of secondary metabolites - Candidatus Nanopelagicus hibericus
KEGG pathway nhi01110
Organism: Candidatus Nanopelagicus hibericus (Prokaryotes > Bacteria > Actinomycetota > Nanopelagicus)
Projected from a reference pathway through KEGG orthologs, so not all of it need apply to this organism.
Only part of this genome's gene assignments is listed here.
Class: Pathway map

[Cysteine biosynthesis, serine => cysteine (module M00021, complete in this genome)]
Step 1: L-Serine <=> O-Acetyl-L-serine. L-Serine + Acetyl-CoA <=> O-Acetyl-L-serine + CoA (R00586, EC 2.3.1.30). Catalysed by serine O-acetyltransferase: B1s21160_01530.
Step 2: O-Acetyl-L-serine + Hydrogen sulfide <=> L-Cysteine. O-Acetyl-L-serine + Hydrogen sulfide <=> L-Cysteine + Acetate (R00897, EC 2.5.1.47). Catalysed by cysteine synthase: B1s21160_01525.

[Glyoxylate cycle (module M00012, partly present)]
Step 1: Acetyl-CoA + Oxaloacetate <=> Citrate. Citrate + CoA <=> Acetyl-CoA + H2O + Oxaloacetate (R00351, EC 2.3.3.1). Catalysed by citrate synthase: B1s21160_05470.
Step 2: Citrate <=> cis-Aconitate. Citrate <=> cis-Aconitate + H2O (R01325, EC 4.2.1.3). Catalysed by aconitate hydratase: B1s21160_02400.
Step 3: cis-Aconitate <=> Isocitrate. Isocitrate <=> cis-Aconitate + H2O (R01900, EC 4.2.1.3). Catalysed by aconitate hydratase: B1s21160_02400.
Step 4: Isocitrate <=> Glyoxylate. Reaction R00479.
Step 5: Acetyl-CoA + Glyoxylate => (S)-Malate. Reaction R00472 or R00473 then R10612.
Step 6: (S)-Malate <=> Oxaloacetate. (S)-Malate + NAD+ <=> Oxaloacetate + NADH + H+ (R00342, EC 1.1.1.37). Catalysed by malate dehydrogenase: B1s21160_00915.

[C10-C20 isoprenoid biosynthesis, bacteria (module M00364, partly present)]
Step 1: Dimethylallyl diphosphate + Isopentenyl diphosphate <=> Geranyl diphosphate. Dimethylallyl diphosphate + Isopentenyl diphosphate <=> Diphosphate + Geranyl diphosphate (R01658, EC 2.5.1.1). Catalysed by geranylgeranyl diphosphate synthase, type I: B1s21160_03800.
Step 2: Geranyl diphosphate + Isopentenyl diphosphate <=> trans,trans-Farnesyl diphosphate. Geranyl diphosphate + Isopentenyl diphosphate <=> Diphosphate + trans,trans-Farnesyl diphosphate (R02003, EC 2.5.1.10). Catalysed by geranylgeranyl diphosphate synthase, type I: B1s21160_03800.
Step 3: trans,trans-Farnesyl diphosphate + Isopentenyl diphosphate <=> Geranylgeranyl diphosphate. trans,trans-Farnesyl diphosphate + Isopentenyl diphosphate <=> Diphosphate + Geranylgeranyl diphosphate (R02061, EC 2.5.1.29). Catalysed by geranylgeranyl diphosphate synthase, type I: B1s21160_03800.

[Further reactions]
* Chorismate <=> Isochorismate (R01717, EC 5.4.4.2). Catalysed by menaquinone-specific isochorismate synthase: B1s21160_00405.
* 2-Succinylbenzoate <=> 2-Succinylbenzoyl-CoA. ATP + 2-Succinylbenzoate + CoA <=> AMP + Diphosphate + 2-Succinylbenzoyl-CoA (R04030, EC 6.2.1.26). Catalysed by o-succinylbenzoate---CoA ligase: B1s21160_00385.
* 2-Succinylbenzoyl-CoA <=> 1,4-Dihydroxy-2-naphthoyl-CoA. 2-Succinylbenzoyl-CoA <=> 1,4-Dihydroxy-2-naphthoyl-CoA + H2O (R07263, EC 4.1.3.36). Catalysed by naphthoate synthase: B1s21160_00390.
* Pyruvate <=> (S)-2-Acetolactate. (S)-2-Acetolactate + CO2 <=> 2 Pyruvate (R00226, EC 2.2.1.6). Catalysed by acetolactate synthase I/II/III large subunit: B1s21160_02740, B1s21160_04440.
* (R)-2,3-Dihydroxy-3-methylbutanoate <=> 3-Methyl-2-oxobutanoic acid. (R)-2,3-Dihydroxy-3-methylbutanoate <=> 3-Methyl-2-oxobutanoic acid + H2O (R04441, EC 4.2.1.9). Catalysed by dihydroxy-acid dehydratase: B1s21160_04445.
* 2-Oxobutanoate <=> (S)-2-Aceto-2-hydroxybutanoate. Pyruvate + 2-Oxobutanoate <=> (S)-2-Aceto-2-hydroxybutanoate + CO2 (R08648, EC 2.2.1.6). Catalysed by acetolactate synthase I/II/III large subunit: B1s21160_02740, B1s21160_04440.
* (R)-2,3-Dihydroxy-3-methylpentanoate <=> (S)-3-Methyl-2-oxopentanoic acid. (R)-2,3-Dihydroxy-3-methylpentanoate <=> (S)-3-Methyl-2-oxopentanoic acid + H2O (R05070, EC 4.2.1.9). Catalysed by dihydroxy-acid dehydratase: B1s21160_04445.
* Glyoxylate + L-Glutamate <=> 2-Oxoglutarate + Glycine. Glycine + 2-Oxoglutarate <=> Glyoxylate + L-Glutamate (R00372, EC 2.6.1.-). Catalysed by 2-aminoadipate transaminase: B1s21160_06235.
* Glycine <=> L-Serine. 5,10-Methylenetetrahydrofolate + Glycine + H2O <=> Tetrahydrofolate + L-Serine (R00945, EC 2.1.2.1). Catalysed by glycine hydroxymethyltransferase: B1s21160_04890.
* Glycine <=> Ammonia. Glycine + Tetrahydrofolate + NAD+ <=> 5,10-Methylenetetrahydrofolate + Ammonia + CO2 + NADH + H+ (R01221, EC 1.4.1.27). Catalysed by glycine cleavage system P protein (glycine dehydrogenase): B1s21160_03230; dihydrolipoyl dehydrogenase: B1s21160_02585; glycine cleavage system T protein (aminomethyltransferase): B1s21160_02595; glycine cleavage system H protein: B1s21160_03255.
* Riboflavin <=> FMN. ATP + Riboflavin <=> ADP + FMN (R00549, EC 2.7.1.26). Catalysed by riboflavin kinase / FMN adenylyltransferase: B1s21160_04260.
* FMN <=> FAD. ATP + FMN <=> Diphosphate + FAD (R00161, EC 2.7.7.2). Catalysed by riboflavin kinase / FMN adenylyltransferase: B1s21160_04260.
* D-Fructose 6-phosphate <=> D-Mannose 6-phosphate. D-Mannose 6-phosphate <=> D-Fructose 6-phosphate (R00772, EC 5.3.1.8). Catalysed by mannose-6-phosphate isomerase: B1s21160_02795.
* D-Mannose 6-phosphate <=> D-Mannose 1-phosphate (R01818, EC 5.4.2.8). Catalysed by phosphomannomutase: B1s21160_01170.
* D-Mannose 1-phosphate <=> GDP-mannose. GTP + D-Mannose 1-phosphate <=> Diphosphate + GDP-mannose (R00885, EC 2.7.7.13). Catalysed by mannose-1-phosphate guanylyltransferase: B1s21160_01145.
* 4-(Cytidine 5'-diphospho)-2-C-methyl-D-erythritol <=> 2-Phospho-4-(cytidine 5'-diphospho)-2-C-methyl-D-erythritol. 4-(Cytidine 5'-diphospho)-2-C-methyl-D-erythritol + ATP <=> 2-Phospho-4-(cytidine 5'-diphospho)-2-C-methyl-D-erythritol + ADP (R05634, EC 2.7.1.148). Catalysed by 4-diphosphocytidyl-2-C-methyl-D-erythritol kinase: B1s21160_05350.
* L-Aspartate 4-semialdehyde <=> (2S,4S)-4-Hydroxy-2,3,4,5-tetrahydrodipicolinate. L-Aspartate 4-semialdehyde + Pyruvate <=> (2S,4S)-4-Hydroxy-2,3,4,5-tetrahydrodipicolinate + H2O (R10147, EC 4.3.3.7). Catalysed by 4-hydroxy-tetrahydrodipicolinate synthase: B1s21160_04220.
* Ammonia <=> L-Glutamine. ATP + L-Glutamate + Ammonia <=> ADP + Orthophosphate + L-Glutamine (R00253, EC 6.3.1.2). Catalysed by glutamine synthetase: B1s21160_01535, B1s21160_02540.
* L-Glutamine <=> Carbamoyl phosphate. 2 ATP + L-Glutamine + HCO3- + H2O <=> 2 ADP + Orthophosphate + L-Glutamate + Carbamoyl phosphate (R00575, EC 6.3.5.5). Catalysed by carbamoyl-phosphate synthase large subunit: B1s21160_00155, B1s21160_03015.
* (R)-Pantoate + beta-Alanine <=> Pantothenate. ATP + (R)-Pantoate + beta-Alanine <=> AMP + Diphosphate + Pantothenate (R02473, EC 6.3.2.1). Catalysed by pantoate--beta-alanine ligase: B1s21160_00265.
* O-Phospho-L-homoserine <=> L-Threonine. O-Phospho-L-homoserine + H2O <=> L-Threonine + Orthophosphate (R01466, EC 4.2.3.1). Catalysed by threonine synthase: B1s21160_04925.
* Chorismate <=> Prephenate (R01715, EC 5.4.99.5). Catalysed by chorismate mutase: B1s21160_03275.
* 3-Methyl-2-oxobutanoic acid + Acetyl-CoA <=> alpha-Isopropylmalate. alpha-Isopropylmalate + CoA <=> Acetyl-CoA + 3-Methyl-2-oxobutanoic acid + H2O (R01213, EC 2.3.3.13). Catalysed by 2-isopropylmalate synthase: B1s21160_01550, B1s21160_04410.
* Acetaldehyde <=> Acetate. Acetaldehyde + NAD+ + H2O <=> Acetate + NADH + H+ (R00710, EC 1.2.1.3). Catalysed by aldehyde dehydrogenase (NAD+): B1s21160_00985.
* Acetate <=> Acetyl-CoA. ATP + Acetate + CoA <=> AMP + Diphosphate + Acetyl-CoA (R00235, EC 6.2.1.1). Catalysed by acetyl-CoA synthetase: B1s21160_05845.
* Pyruvate <=> Phosphoenolpyruvate. ATP + Pyruvate <=> ADP + Phosphoenolpyruvate (R00200, EC 2.7.1.40). Catalysed by pyruvate kinase: B1s21160_03565.
* Pyruvate <=> Acetyl-CoA. Pyruvate + CoA + NAD+ <=> Acetyl-CoA + CO2 + NADH + H+ (R00209, EC 1.2.1.104). Catalysed by pyruvate dehydrogenase E1 component: B1s21160_01340; dihydrolipoyl dehydrogenase: B1s21160_02585; pyruvate dehydrogenase E2 component (dihydrolipoyllysine-residue acetyltransferase): B1s21160_02580.
* 2-Oxoglutarate <=> Succinyl-CoA. 2-Oxoglutarate + CoA + NAD+ <=> Succinyl-CoA + CO2 + NADH + H+ (R08549, EC 1.2.1.105). Catalysed by dihydrolipoyl dehydrogenase: B1s21160_02585; multifunctional 2-oxoglutarate metabolism enzyme: kgd (B1s21160_05070).
* L-Glutamate <=> 2-Oxoglutarate. 2 L-Glutamate + NADP+ <=> L-Glutamine + 2-Oxoglutarate + NADPH + H+ (R00114, EC 1.4.1.13). Catalysed by glutamate synthase (NADPH) small chain: gltD (B1s21160_03570).
* 3-Phospho-D-glycerate <=> 3-Phosphonooxypyruvate. 3-Phospho-D-glycerate + NAD+ <=> 3-Phosphonooxypyruvate + NADH + H+ (R01513, EC 1.1.1.95). Catalysed by D-3-phosphoglycerate dehydrogenase / 2-oxoglutarate reductase: B1s21160_04425.
* L-Serine <=> O-Phospho-L-serine. O-Phospho-L-serine + H2O <=> L-Serine + Orthophosphate (R00582, EC 3.1.3.3). Catalysed by phosphoserine phosphatase: B1s21160_03080.
* O-Phospho-L-serine <=> 3-Phosphonooxypyruvate. O-Phospho-L-serine + 2-Oxoglutarate <=> 3-Phosphonooxypyruvate + L-Glutamate (R04173, EC 2.6.1.52). Catalysed by phosphoserine aminotransferase: B1s21160_05480.
* 2-Phospho-D-glycerate <=> Phosphoenolpyruvate. 2-Phospho-D-glycerate <=> Phosphoenolpyruvate + H2O (R00658, EC 4.2.1.11). Catalysed by enolase 1/2/3: B1s21160_04775, B1s21160_05280.
* 2-Phospho-D-glycerate <=> 3-Phospho-D-glycerate (R01518, EC 5.4.2.11). Catalysed by 2,3-bisphosphoglycerate-dependent phosphoglycerate mutase: B1s21160_05595.
* Ammonia <=> L-Glutamine. L-Glutamine + H2O <=> L-Glutamate + Ammonia (R00256, EC 6.3.5.5). Catalysed by carbamoyl-phosphate synthase large subunit: B1s21160_00155, B1s21160_03015.
* Links D-Glyceraldehyde and D-Glycerate. D-Glyceraldehyde + NAD+ + H2O <=> D-Glycerate + NADH + H+ (R01752, EC 1.2.1.3). Catalysed by aldehyde dehydrogenase (NAD+): B1s21160_00985.
* D-Fructose 6-phosphate <=> D-Fructose 1,6-bisphosphate. ATP + D-Fructose 6-phosphate <=> ADP + D-Fructose 1,6-bisphosphate (R00756, EC 2.7.1.11). Catalysed by ATP-dependent phosphofructokinase / diphosphate-dependent phosphofructokinase: B1s21160_03865.
* D-Fructose 1,6-bisphosphate <=> Glycerone phosphate + D-Glyceraldehyde 3-phosphate (R01068, EC 4.1.2.13). Catalysed by fructose-bisphosphate aldolase, class I: B1s21160_02775.
* D-Fructose 6-phosphate <=> D-Fructose 1,6-bisphosphate. D-Fructose 1,6-bisphosphate + H2O <=> D-Fructose 6-phosphate + Orthophosphate (R00762, EC 3.1.3.11). Catalysed by fructose-1,6-bisphosphatase II: B1s21160_04830.
* D-Fructose 6-phosphate <=> D-Fructose 1,6-bisphosphate. Diphosphate + D-Fructose 6-phosphate <=> Orthophosphate + D-Fructose 1,6-bisphosphate (R00764, EC 2.7.1.90). Catalysed by ATP-dependent phosphofructokinase / diphosphate-dependent phosphofructokinase: B1s21160_03865.
* L-2-Aminoadipate <=> 2-Oxoadipate. L-2-Aminoadipate + 2-Oxoglutarate <=> 2-Oxoadipate + L-Glutamate (R01939, EC 2.6.1.39). Catalysed by 2-aminoadipate transaminase: B1s21160_06235.
* 2-Oxoadipate <=> Glutaryl-CoA. 2-Oxoadipate + CoA + NAD+ <=> Glutaryl-CoA + CO2 + NADH + H+ (R01933, EC 1.2.1.-). Catalysed by dihydrolipoyl dehydrogenase: B1s21160_02585.
* Isocitrate <=> Oxalosuccinate. Isocitrate + NADP+ <=> Oxalosuccinate + NADPH + H+ (R01899, EC 1.1.1.42). Catalysed by isocitrate dehydrogenase: B1s21160_00920.
* Oxalosuccinate <=> 2-Oxoglutarate. Oxalosuccinate <=> 2-Oxoglutarate + CO2 (R00268, EC 1.1.1.42). Catalysed by isocitrate dehydrogenase: B1s21160_00920.
* (S)-Malate <=> Fumarate. (S)-Malate <=> Fumarate + H2O (R01082, EC 4.2.1.2). Catalysed by fumarate hydratase, class I: B1s21160_05200.
* D-Glucose 6-phosphate <=> D-Glucose. ATP + D-Glucose <=> ADP + D-Glucose 6-phosphate (R00299, EC 2.7.1.2). Catalysed by glucokinase: B1s21160_02480.
* D-Glucose 6-phosphate <=> 1D-myo-Inositol 3-phosphate (R07324, EC 5.5.1.4). Catalysed by myo-inositol-1-phosphate synthase: B1s21160_02510.
* Succinate <=> Succinyl-CoA. ATP + Succinate + CoA <=> ADP + Orthophosphate + Succinyl-CoA (R00405, EC 6.2.1.5). Catalysed by succinyl-CoA synthetase alpha subunit: B1s21160_00895; succinyl-CoA synthetase beta subunit: B1s21160_00890.
* Succinate <=> Fumarate. Quinone + Succinate <=> Hydroquinone + Fumarate (R02164, EC 1.3.5.1). Catalysed by succinate dehydrogenase flavoprotein subunit: B1s21160_06065; succinate dehydrogenase iron-sulfur subunit: B1s21160_06060.
* L-Asparagine <=> L-Aspartate. ATP + L-Aspartate + L-Glutamine + H2O <=> AMP + Diphosphate + L-Asparagine + L-Glutamate (R00578, EC 6.3.5.4). Catalysed by asparagine synthase (glutamine-hydrolysing): B1s21160_06015.
* Ethanol <=> Acetaldehyde. Ethanol + NADP+ <=> Acetaldehyde + NADPH + H+ (R00746, EC 1.1.1.2). Catalysed by alcohol dehydrogenase (NADP+): B1s21160_03115.
* alpha-D-Glucose <=> beta-D-Glucose (R01602, EC 5.1.3.3). Catalysed by aldose 1-epimerase: B1s21160_05680.
* beta-D-Glucose <=> beta-D-Glucose 6-phosphate. ATP + beta-D-Glucose <=> ADP + beta-D-Glucose 6-phosphate (R01600, EC 2.7.1.2). Catalysed by glucokinase: B1s21160_02480.
* alpha-D-Glucose <=> alpha-D-Glucose 6-phosphate. ATP + alpha-D-Glucose <=> ADP + alpha-D-Glucose 6-phosphate (R01786, EC 2.7.1.2). Catalysed by glucokinase: B1s21160_02480.
* Enzyme N6-(dihydrolipoyl)lysine + NAD+ <=> Enzyme N6-(lipoyl)lysine + NADH + H+ (R07618, EC 1.8.1.4). Catalysed by dihydrolipoyl dehydrogenase: B1s21160_02585.

[Other genes on the map]
* B1s21160_05305: pyruvate, orthophosphate dikinase [K01006; EC 2.7.9.1]

[Modules complete in this genome]
* Valine/isoleucine biosynthesis, pyruvate => valine / 2-oxobutanoate => isoleucine (M00019)
* Cysteine biosynthesis, serine => cysteine (M00021)
* Leucine biosynthesis, 2-oxoisovalerate => 2-oxoisocaproate (M00432)

[Related pathways]
* Glycolysis / Gluconeogenesis; Citrate cycle (TCA cycle); Pentose phosphate pathway; Ascorbate and aldarate metabolism; Ubiquinone and other terpenoid-quinone biosynthesis; Arginine biosynthesis; Purine metabolism; Alanine, aspartate and glutamate metabolism; Glycine, serine and threonine metabolism; Monobactam biosynthesis; Cysteine and methionine metabolism; Valine, leucine and isoleucine degradation; Valine, leucine and isoleucine biosynthesis; Lysine biosynthesis; Carbapenem biosynthesis; Histidine metabolism; Tryptophan metabolism; Phenylalanine, tyrosine and tryptophan biosynthesis; Novobiocin biosynthesis; Starch and sucrose metabolism; Streptomycin biosynthesis; Glycerophospholipid metabolism; alpha-Linolenic acid metabolism; Glyoxylate and dicarboxylate metabolism; Butanoate metabolism; Riboflavin metabolism; Pantothenate and CoA biosynthesis; Porphyrin metabolism; Terpenoid backbone biosynthesis; Carotenoid biosynthesis
